Ubiquinone and other terpenoid-quinone biosynthesis in Saccharomyces cerevisiae S288C
Subsystem of The Consensus Genome-Scale Metabolic Model of Yeast (hongzhonglu/digital_cell_course), a genome-scale metabolic model of Saccharomyces cerevisiae S288C. It holds 4 reactions and 2 genes.

- 3-hexaprenyl-4-hydroxybenzoic acid + 0.5 oxygen -> 3-hexaprenyl-4,5-dihydroxybenzoic acid in the cytoplasm. 3-hexaprenyl-4,5-dihydroxybenzoate hydroxylase, encoded by YAH1 or ARH1. PMID 15792955.
- 4-hydroxybenzoyl-CoA + H2O -> 4-hydroxybenzoate + coenzyme A + H+ in the mitochondrion. 4-hydroxybenzoate formation, no gene assigned. PMID 11583838.
- geranylgeranyl diphosphate + isopentenyl diphosphate -> diphosphate + pentaprenyl diphosphate in the cytoplasm. geranylgeranyltranstransferase, no gene assigned. PMID 15792955.
- chorismate -> 4-hydroxybenzoate + pyruvate in the cytoplasm. chorismate pyruvate lyase, no gene assigned.